The modle of strain K12 (y1zh2/the-GEM-of-Kosakonia): genome-scale metabolic model of an organism or community that the file does not name
File The modle of strain K12.xml in the GitHub repository y1zh2/the-GEM-of-Kosakonia.

The model has 3056 reactions, 1929 metabolites and 1529 genes. Metabolites by compartment: cytosol 1039, periplasm 460, extracellular space 430.
The model file names no subsystems; reactions are grouped by the subsystem or pathway that their identifiers have in BiGG, VMH, KEGG or MetaCyc, so a group may be only a fragment of its pathway.

Subsystems (reactions, genes):
- Exchange and demand reactions: 444, 0
- Transport, Inner Membrane: 385, 299
- Transport, Outer Membrane Porin: 286, 11
- Alternate Carbon Metabolism: 192, 168
- Glycerophospholipid metabolism: 159, 27
- Cofactor and Prosthetic Group Biosynthesis: 157, 163
- Transport: 150, 104
- Nucleotide Salvage Pathway: 142, 116
- Inorganic Ion Transport and Metabolism: 101, 94
- Transport, Outer Membrane: 76, 30
- Membrane Lipid Metabolism: 56, 14
- Cell Envelope Biosynthesis: 53, 42
- Oxidative Phosphorylation: 46, 86
- Arginine and proline metabolism: 43, 43
- Murein Recycling: 37, 48
- Cholesterol degradation: 29, 3
- Purine and Pyrimidine Biosynthesis: 28, 31
- Amino Acid Metabolism: 24, 3
- Glycolysis / Gluconeogenesis: 23, 40
- Valine, leucine, and isoleucine metabolism: 20, 22
- Tyrosine, Tryptophan, and Phenylalanine Metabolism: 20, 28
- Nitrogen metabolism: 18, 14
- Methionine Metabolism: 18, 23
- Threonine and Lysine Metabolism: 18, 28
- Transport, extracellular: 17, 11
- Histidine metabolism: 17, 17
- Reactions with no subsystem: 17, 15
- Murein Biosynthesis: 16, 19
- Cysteine Metabolism: 16, 33
- Transport, solvent extrusion: 16, 11
- Glycine and Serine Metabolism: 15, 18
- Pyruvate metabolism: 15, 25
- Pentose phosphate pathway: 15, 18
- Citric Acid Cycle: 14, 25
- ATP-driven transport: 12, 5
- Transport, ABC system: 11, 18
- Butanoate metabolism: 11, 13
- Lysine metabolism: 10, 5
- Alternate Carbon and Nitrogen source, Amines and Polyamines Metabolism: 10, 2
- Iron uptake and metabolism: 10, 10
- Xenobiotic tolerance: 10, 7
- Starch and sucrose metabolism: 9, 6
- Amino acids and related molecules: 9, 3
- Carbohydrates and related molecules: 9, 6
- Alanine and Aspartate Metabolism: 8, 14
- Folate Metabolism: 8, 12
- Anaplerotic Reactions: 8, 11
- Metabolite Repair: 8, 2
- Fatty Acid Metabolism: 7, 1
- 4 hydroxyphenylacetate catabolism: 7, 1
- Alternate Carbon, Levulinate Metabolism: 7, 1
- Aromatic Compound degradation: 7, 1
- Mannan Metabolism: 7, 1
- Aromatic Compounds Degradation, B Ketoadipate pathway: 6, 2
- Methylglyoxal Metabolism: 6, 17
- Glutamate metabolism: 6, 9
- Lysine degradation: 5, 0
- Heavy Metal Tolerance: 5, 2
- Pyrimidine metabolism: 5, 3
- Glyoxylate Metabolism: 5, 5
- Cofactor and Prosthetic Group Metabolism: 5, 10
- PHAs Metabolism: 4, 0
- Aromatic Acid Breakdown: 4, 2
- Fatty Acid Degradation: 4, 3
- Lipids: 4, 5
- Glycine, serine and threonine metabolism: 4, 3
- PEP-dependent transporter: 4, 8
- Nucleotide Metabolism: 4, 2
- Fatty acid activation: 4, 3
- Fatty acid synthesis: 4, 4
- Central Metabolism: 3, 3
- penicillin breakdown: 3, 1
- Carbohydrate Metabolism: 3, 2
- Fructose and mannose metabolism: 3, 1
- Amino acid metabolism: Valine, Leucine and Isoleucine biosynthesis: 3, 2
- Transport of unknown mechanism: 3, 0
- Phosphonate and phosphinate metabolism: 3, 1
- Glycerolipid metabolism: 3, 5
- Redox Metabolism: 3, 3
- Phenylalanine, tyrosine and tryptophan biosynthesis: 3, 0
- Pyrimidine catabolism: 3, 2
- Nucleotides: 3, 1
- Alternate Carbon source: 3, 1
- Xylan Metabolism: 3, 1
- Glyoxylate and dicarboxylate metabolism: 3, 2
- Pentose and glucuronate interconversions: 3, 2
- Glycolysis: 2, 1
- Benzoate degradation: 2, 1
- Selenoamino acid metabolism: 2, 0
- TCA cycle: 2, 1
- Tryptophan metabolism: 2, 2
- Other Amino Acid Metabolism: 2, 4
- Sulfur metabolism: 2, 1
- ROS Detoxification: 2, 4
- Cell Envelope Biosynthesis, Cellulose Metabolism: 2, 4
- Phosphate and sulfur: 2, 1
- Alternate Carbon and Nitrogen source, Dipeptide Metabolism: 2, 0
- Glutathione metabolism: 2, 3
- Tyrosine metabolism: 2, 1
- Valine, leucine and isoleucine degradation: 2, 1
- Propanoate metabolism: 2, 0
- Biomass and maintenance functions: 2, 2
- Phosphonate and phosphate metabolism: 2, 1
- Energy Production and Conversion: 1, 0
- Riboflavin metabolism: 1, 3
- aminophosphonate metabolism: 1, 0
- Coenzymes and prosthetic groups: 1, 2
- IMP Biosynthesis: 1, 1
- Stickland Reaction: 1, 1
- 1 2 Propanediol Catabolism: 1, 1
- Ubiquinone Biosynthesis: 1, 1
- Sulfite metabolism: 1, 4
- One carbon pool by folate: 1, 0
- Methionine Salvage: 1, 1
- Methane metabolism: 1, 5
- Membrane bioenergetics: 1, 1
- Cholesterol metabolism: 1, 1
- Vitamin B12 and protoheme metabolism: 1, 0
- Putative Transporters: 1, 1
- Phenylacetyl-CoA pathway: 1, 0
- Nitrite metabolism: 1, 1
- Terpenoid backbone biosynthesis: 1, 1
- Aromatic Compounds Degradation, Toluene Pathway: 1, 0
- Polyprenyl Metabolism: 1, 0
- Fatty acid elongation: 1, 3
- L-alpha-aminoadipic acid (L-AAA) biosynthesis: 1, 0
- Alternate Carbon: 1, 0
- Lipid Metabolism: 1, 1
- beta-Alanine metabolism: 1, 1
- Other: 1, 0
- NAD Metabolism: 1, 1
- ORN transport: 1, 1
- Gluconeogenesis: 1, 1
- Phenylalanine metabolism: 1, 0
- Aromatic Compounds Degradation, Homogentisate pathway: 1, 0
- Calvin cycle/Pentose phosphate pathway: 1, 1
- Purine metabolism (De novo): 1, 0
- Aromatic Compounds Degradation, Phenylacetyl CoA Catabolom: 1, 1
- Translation: 1, 1
- Raffinose Metabolism: 1, 1
- Secondary transporters: 1, 1
- superoxide radicals degradation: 1, 1
- Oxidoreduction of electron transfer metabolites: 1, 1
- Folate biosynthesis: 1, 0
- Thiamine metabolism: 1, 0
- Aminosugar metabolism: 1, 0
- Nucleotides and nucleic acids: 1, 1

Biomass reaction Biomass reaction: 0.000223 10-Formyltetrahydrofolate + 0.513689 L-Alanine + 0.000223 S-Adenosyl-L-methionine + 0.295792 L-Arginine + 0.241055 L-Asparagine + 0.241055 L-Aspartate + 54.1248 ATP + 0.005205 Calcium + 0.005205 Chloride + 0.000576 Coenzyme A + 0.0001 Co2+ + 0.133508 CTP + 0.000709 Copper + 0.09158 L-Cysteine + 0.026166 DATP + 0.027017 DCTP + 0.027017 DGTP + 0.026166 DTTP + 0.000223 Flavin adenine dinucleotide oxidized + 0.006715 Fe2+ + 0.007808 Iron (Fe3+) + 0.26316 L-Glutamine + 0.26316 L-Glutamate + 0.612638 Glycine + 0.215096 GTP + 48.6015 H2O + 0.094738 L-Histidine + 0.290529 L-Isoleucine + 0.195193 Potassium + 0.450531 L-Leucine + 0.343161 L-Lysine + 0.153686 L-Methionine + 0.008675 Magnesium + 0.000223 5,10-Methylenetetrahydrofolate + 0.000691 Manganese + 0.0001 Menaquinol 8 + 0.001831 Nicotinamide adenine dinucleotide + 0.000447 Nicotinamide adenine dinucleotide phosphate + 0.185265 L-Phenylalanine + 0.221055 L-Proline + 0.000223 Pyridoxal 5'-phosphate + 0.000223 Riboflavin C17H20N4O6 + 0.215792 L-Serine + 0.004338 Sulfate + 0.000223 5,6,7,8-Tetrahydrofolate + 0.000223 Thiamine diphosphate + 0.253687 L-Threonine + 0.056843 L-Tryptophan + 0.137896 L-Tyrosine + 0.1 Undecaprenyl-diphospho-N-acetylmuramoyl-(N-acetylglucosamine)-L-ala-D-glu-meso-2,6-diaminopimeloyl-D-ala-D-ala + 0.144104 UTP + 0.423162 L-Valine + 0.000341 Zinc => 53.95 ADP + 53.95 H+ + 53.9457 Phosphate + 0.773903 Diphosphate